A KEGG organism pathway
Organism: Streptococcus sp. VT 162 (Prokaryotes > Bacteria > Bacilli > Streptococcus)
Genes are placed on KEGG's reference pathway by orthology. The organism may not use every step.

## Reaction sequence 1
Step 1: Chorismate => Anthranilate. Chorismate + Ammonia <=> Anthranilate + Pyruvate + H2O (R00985, EC 4.1.3.27). Catalysed by anthranilate synthase component I: V470_02100; anthranilate synthase component II: V470_02105. Alternatively: Chorismate + L-Glutamine <=> Anthranilate + Pyruvate + L-Glutamate (R00986, EC 4.1.3.27). Catalysed by anthranilate synthase component I: V470_02100; anthranilate synthase component II: V470_02105.
Step 2: Anthranilate <=> N-(5-Phospho-D-ribosyl)anthranilate. N-(5-Phospho-D-ribosyl)anthranilate + Diphosphate <=> Anthranilate + 5-Phospho-alpha-D-ribose 1-diphosphate (R01073, EC 2.4.2.18). Catalysed by anthranilate phosphoribosyltransferase: V470_02110.
Step 3: N-(5-Phospho-D-ribosyl)anthranilate <=> 1-(2-Carboxyphenylamino)-1-deoxy-D-ribulose 5-phosphate (R03509, EC 5.3.1.24). Catalysed by phosphoribosylanthranilate isomerase: V470_02120.
Step 4: 1-(2-Carboxyphenylamino)-1-deoxy-D-ribulose 5-phosphate <=> Indoleglycerol phosphate. 1-(2-Carboxyphenylamino)-1-deoxy-D-ribulose 5-phosphate <=> Indoleglycerol phosphate + CO2 + H2O (R03508, EC 4.1.1.48). Catalysed by indole-3-glycerol phosphate synthase: V470_02115.
Step 5: Indoleglycerol phosphate <=> L-Tryptophan. L-Serine + Indoleglycerol phosphate <=> L-Tryptophan + D-Glyceraldehyde 3-phosphate + H2O (R02722, EC 4.2.1.20). Catalysed by tryptophan synthase alpha chain: V470_02130; tryptophan synthase beta chain: V470_02090, V470_02125.

## Reaction sequence 2 (genes listed for only part of it)
Step 1: Phosphoenolpyruvate + D-Erythrose 4-phosphate => 2-Dehydro-3-deoxy-D-arabino-heptonate 7-phosphate. Phosphoenolpyruvate + D-Erythrose 4-phosphate + H2O <=> 2-Dehydro-3-deoxy-D-arabino-heptonate 7-phosphate + Orthophosphate (R01826, EC 2.5.1.54). Catalysed by 3-deoxy-7-phosphoheptulonate synthase: V470_02415, V470_02420.
Step 2: 2-Dehydro-3-deoxy-D-arabino-heptonate 7-phosphate => 3-Dehydroquinate. 2-Dehydro-3-deoxy-D-arabino-heptonate 7-phosphate <=> 3-Dehydroquinate + Orthophosphate (R03083, EC 4.2.3.4). Catalysed by 3-dehydroquinate synthase: V470_03420.
Step 3: 3-Dehydroquinate <=> 3-Dehydroshikimate. 3-Dehydroquinate <=> 3-Dehydroshikimate + H2O (R03084, EC 4.2.1.10). Catalysed by 3-dehydroquinate dehydratase I: aroD (V470_03410).
Step 4: 3-Dehydroshikimate <=> Shikimate. Reaction R02413. No gene is listed for this step.
Step 5: Shikimate => Shikimate 3-phosphate. ATP + Shikimate <=> ADP + Shikimate 3-phosphate (R02412, EC 2.7.1.71). Catalysed by shikimate kinase: V470_03445.
Step 6: Shikimate 3-phosphate <=> 5-O-(1-Carboxyvinyl)-3-phosphoshikimate. Phosphoenolpyruvate + Shikimate 3-phosphate <=> Orthophosphate + 5-O-(1-Carboxyvinyl)-3-phosphoshikimate (R03460, EC 2.5.1.19). Catalysed by 3-phosphoshikimate 1-carboxyvinyltransferase: V470_03440.
Step 7: 5-O-(1-Carboxyvinyl)-3-phosphoshikimate => Chorismate. 5-O-(1-Carboxyvinyl)-3-phosphoshikimate <=> Chorismate + Orthophosphate (R01714, EC 4.2.3.5). Catalysed by chorismate synthase: V470_03425.

## Reaction sequence 3 (genes listed for only part of it)
Step 1: Chorismate <=> Prephenate (R01715, EC 5.4.99.5). Catalysed by chorismate mutase: V470_06190.
Step 2: Prephenate => Phenylpyruvate. Prephenate <=> Phenylpyruvate + H2O + CO2 (R01373, EC 4.2.1.51). Catalysed by prephenate dehydratase: V470_03450.
Step 3: Phenylpyruvate <=> L-Phenylalanine. Reaction R00694. No gene is listed for this step.

## Further reactions
* Prephenate <=> 3-(4-Hydroxyphenyl)pyruvate. Prephenate + NAD+ <=> 3-(4-Hydroxyphenyl)pyruvate + CO2 + NADH + H+ (R01728, EC 1.3.1.12). Catalysed by prephenate dehydrogenase: V470_03430.
* L-Arogenate => L-Phenylalanine. L-Arogenate <=> L-Phenylalanine + H2O + CO2 (R00691, EC 4.2.1.51). Catalysed by prephenate dehydratase: V470_03450.
* Indoleglycerol phosphate <=> Indole. Indoleglycerol phosphate <=> Indole + D-Glyceraldehyde 3-phosphate (R02340, EC 4.2.1.20). Catalysed by tryptophan synthase alpha chain: V470_02130; tryptophan synthase beta chain: V470_02090, V470_02125.
* Indole => L-Tryptophan. L-Serine + Indole <=> L-Tryptophan + H2O (R00674, EC 4.2.1.20). Catalysed by tryptophan synthase alpha chain: V470_02130; tryptophan synthase beta chain: V470_02090, V470_02125.

Name of this pathway: Phenylalanine, tyrosine and tryptophan biosynthesis - Streptococcus sp. VT 162
KEGG pathway stv00400
Class: Metabolism > Amino acid metabolism

## Modules complete in this genome
* Tryptophan biosynthesis, chorismate => tryptophan (M00023)
